One subsystem of C_beijerinckii_791 (DriesClose/Validation-PaRMMoSaHN), a genome-scale metabolic model of an organism or community that the file does not name: 3 reactions and 2 genes.

1. S-Adenosyl-L-methionine:zymosterol C-methyltransferase, EC 2.1.1.41
   S-Adenosyl-L-methionine + Zymosterol → H+ + S-Adenosyl-homocysteine + Fecosterol  (cytosol)
   Genes: HFBJIN_20955 or HFBJIN_25540

2. S-adenosyl-L-methionine:24-methylenelophenol C-methyltransferase, EC 2.1.1.143
   S-Adenosyl-L-methionine + 24-Methylene lophenol → H+ + S-Adenosyl-homocysteine + 24-Ethylidene lophenol  (cytosol)
   Genes: HFBJIN_20955

3. rxn07312, EC 2.1.1.41
   S-Adenosyl-L-methionine + Cycloartenol → H+ + S-Adenosyl-homocysteine + 24-Methylenecycloartanol  (cytosol)
   Genes: HFBJIN_20955 or HFBJIN_25540

Subsystem: phytosterol biosynthesis (plants)